D-Glutamine and D-glutamate metabolism in Thermus oshimai JL-2
Subsystem of Path2Models BMID000000142676, a genome-scale metabolic model of Thermus oshimai JL-2. It holds 6 reactions and 8 genes.
The model assigns no subsystems; reactions are grouped by the KEGG pathway of their KEGG reaction, so a group may be only a fragment of its pathway. Arrows are two-way because the pipeline did not curate directions.

1. UDP-N-acetylmuramoyl-L-alanine:D-glutamate ligase(ADP-forming) (MNXR5205_i), EC 6.3.2.9
   H(+) + ADP + phosphate + UDP-N-acetylmuramoyl-L-alanyl-D-glutamate(4-) ⇌ UDP-N-acetylmuramoyl-L-alaninate(3-) + ATP + D-glutamate  (intracellular)
   Genes: THEOS_RS05605 [Theos_1125]

2. glutamate racemase (MNXR31606_i), EC 5.1.1.3
   L-glutamate ⇌ D-glutamate  (intracellular)
   Genes: murI [Theos_0388]

3. UDP-N-acetylmuramate:L-alanine ligase (ADP-forming) (MNXR55986_i), EC 6.3.2.8
   H(+) + UDP-N-acetylmuramoyl-L-alaninate(3-) + ADP + phosphate ⇌ ATP + L-alanine zwitterion + UDP-N-acetyl-alpha-D-muramate  (intracellular)
   Genes: murC [Theos_1128]

4. L-Glutamine amidohydrolase (MNXR32746_i), EC 1.4.1.13, 1.4.7.1, 3.5.1.2, 3.5.1.38, 4.3.3.6, 6.3.5.4, 6.3.5.5
   H2O + L-glutamine zwitterion ⇌ NH4(+) + L-glutamate  (intracellular)
   Genes: glnA [Theos_0515]

5. L-glutamate:NAD+ oxidoreductase (deaminating) (MNXR32818_i), EC 1.4.1.2, 1.4.1.3, 1.4.1.4
   H2O + NAD(+) + L-glutamate ⇌ H(+) + NADH(2-) + NH4(+) + 2-oxoglutarate  (intracellular)
   Genes: THEOS_RS03095 [Theos_0626] or THEOS_RS03100 [Theos_0627] or aspC [Theos_0196] or THEOS_RS08300 [Theos_1674]

6. L-Glutamate:NADP+ oxidoreductase (deaminating) (MNXR33333_i), EC 1.4.1.13, 1.4.1.2, 1.4.1.3, 1.4.1.4
   H2O + NADP(+) + L-glutamate ⇌ H(+) + NH4(+) + 2-oxoglutarate + NADPH  (intracellular)
   Genes: THEOS_RS03095 [Theos_0626] or THEOS_RS03100 [Theos_0627] or aspC [Theos_0196] or THEOS_RS08300 [Theos_1674]